Cardiolipin Biosynthesis CL(16:1(9Z)/18:1(9Z)/18:0/20:3(11Z,14Z,17Z)) (SMP0284378)

Organism: Mus musculus
Category: Metabolite Pathway / Metabolic

Summary:
Cardiolipin (CL) is an important component of the inner mitochondrial membrane where it constitutes about 20% of the total lipid composition. It is essential for the optimal function of numerous enzymes that are involved in mitochondrial energy metabolism (Wikipedia). Cardiolipin biosynthesis occurs mainly in the mitochondria, but there also exists an alternative synthesis route for CDP-diacylglycerol that takes place in the endoplasmic reticulum. This second route may supplement this pathway. All membrane-localized enzymes are coloured dark green in the image. First, dihydroxyacetone phosphate (or glycerone phosphate) from glycolysis is used by the cytosolic enzyme glycerol-3-phosphate dehydrogenase [NAD(+)] to synthesize sn-glycerol 3-phosphate. Second, the mitochondrial outer membrane enzyme glycerol-3-phosphate acyltransferase esterifies an acyl-group to the sn-1 position of sn-glycerol 3-phosphate to form 1-acyl-sn-glycerol 3-phosphate (lysophosphatidic acid or LPA). Third, the enzyme 1-acyl-sn-glycerol-3-phosphate acyltransferase converts LPA into phosphatidic acid (PA or 1,2-diacyl-sn-glycerol 3-phosphate) by esterifying an acyl-group to the sn-2 position of the glycerol backbone. PA is then transferred to the inner mitochondrial membrane to continue cardiolipin synthesis. Fourth, magnesium-dependent phosphatidate cytidylyltransferase catalyzes the conversion of PA into CDP-diacylglycerol. Fifth, CDP-diacylglycerol--glycerol-3-phosphate 3-phosphatidyltransferase synthesizes phosphatidylglycerophosphate (PGP). Sixth, phosphatidylglycerophosphatase and protein-tyrosine phosphatase dephosphorylates PGP to form phosphatidylglycerol (PG). Last, cardiolipin synthase catalyzes the synthesis of cardiolipin by transferring a phosphatidyl group from a second CDP-diacylglycerol to PG. It requires a divalent metal cation cofactor.

Proteins:
Glycerol-3-phosphate dehydrogenase [NAD(+)], cytoplasmic (Gpd1, P13707); Glycerol-3-phosphate dehydrogenase [NAD(+)], cytoplasmic (Gpd1, Q5DTS5); 1-Acyl-sn-glycerol-3-phosphate acyltransferase epsilon (Agpat5, Q9D1E8); 1-acyl-sn-glycerol-3-phosphate acyltransferase epsilon (Agpat5, Q8CGN6); Phosphatidate cytidylyltransferase 2 (Cds2, Q99L43); Phosphatidate cytidylyltransferase 2 (Cds2, Q6NSU1); CDP-diacylglycerol--glycerol-3-phosphate 3-phosphatidyltransferase, mitochondrial (Pgs1, Q8BHF7); CDP-diacylglycerol--glycerol-3-phosphate 3-phosphatidyltransferase, mitochondrial (Pgs1, Q8R4R7); Phosphatidylglycerophosphatase and protein-tyrosine phosphatase 1 (Ptpmt1, Q66GT5); Phosphatidylglycerophosphatase and protein-tyrosine phosphatase 1 (Ptpmt1, Q9D622); Glycerol-3-phosphate acyltransferase; Cardiolipin synthase

Genes in the diagram:
Gpam, Crls1

Metabolites:
CDP-DG(16:1(9Z)/18:1(9Z)); Coenzyme A; Cytidine monophosphate; Cytidine triphosphate; Dihydroxyacetone phosphate; Glycerol 3-phosphate; Hydrogen Ion; LysoPA(16:1(9Z)/0:0); NAD; NADH; Oleoyl-CoA; PA(16:1(9Z)/18:1(9Z)); PG(16:0/16:0); PGP(16:1(9Z)/18:1(9Z)); Phosphate; Pyrophosphate; Water

Reactions among these elements:
1. Dihydroxyacetone phosphate + NADH => Glycerol 3-phosphate + NAD; enzyme: Glycerol-3-phosphate dehydrogenase [NAD(+)], cytoplasmic (Gpd1)
2. LysoPA(16:1(9Z)/0:0) + Oleoyl-CoA => PA(16:1(9Z)/18:1(9Z)) + Coenzyme A; enzyme: 1-Acyl-sn-glycerol-3-phosphate acyltransferase epsilon (Agpat5)
3. Cytidine triphosphate + PA(16:1(9Z)/18:1(9Z)) => Pyrophosphate + CDP-DG(16:1(9Z)/18:1(9Z)); enzyme: Phosphatidate cytidylyltransferase 2 (Cds2)
4. CDP-DG(16:1(9Z)/18:1(9Z)) + Glycerol 3-phosphate => PGP(16:1(9Z)/18:1(9Z)) + Cytidine monophosphate; enzyme: CDP-diacylglycerol--glycerol-3-phosphate 3-phosphatidyltransferase, mitochondrial (Pgs1)

References:
PMID 3027100, PMID 3755721, PMID 3015943, PMID 1721057, PMID 16682971, PMID 16141072